Oxidative Phosphorylation in Caulobacter crescentus NA1000
Subsystem of EMBL GEMs Caulobacter crescentus NA1000, a genome-scale metabolic model of Caulobacter crescentus NA1000. It holds 19 reactions and 23 genes.
The model file names no subsystems; reactions are grouped by the subsystem or pathway that their identifiers have in BiGG, VMH, KEGG or MetaCyc, so a group may be only a fragment of its pathway.

- 2 H+ [cytosol] + 0.5 O2 [cytosol] + Ubiquinol-8 [cytosol] → H2O [cytosol] + Ubiquinone-8 [cytosol] + 2 H+ [extracellular space]. Cytochrome oxidase bd (ubiquinol-8: 2 protons), encoded by cydA and cydB.
- 2 H+ [cytosol] + 0.5 O2 [cytosol] + Ubiquinol-8 [cytosol] → H2O [cytosol] + Ubiquinone-8 [cytosol] + 2 H+ [periplasm]. Cytochrome oxidase bd (ubiquinol-8: 2 protons) (periplasm), encoded by cydA and cydB.
- 4 H+ [cytosol] + 0.5 O2 [cytosol] + Ubiquinol-8 [cytosol] → H2O [cytosol] + Ubiquinone-8 [cytosol] + 4 H+ [periplasm]. Cytochrome oxidase bo3 (ubiquinol-8: 4 protons) (periplasm), encoded by qoxD and qoxC and qoxB and qoxA.
- Ubiquinone-8 [cytosol] + D-Glucose [periplasm] + H2O [periplasm] → Ubiquinol-8 [cytosol] + D-Gluconate [periplasm] + H+ [periplasm]. Glucose dehydrogenase (ubiquinone-8 as acceptor) (periplasm), encoded by CCNA_01575.
- L-Lactate + Ubiquinone-8 → Pyruvate + Ubiquinol-8 in the cytosol. L-Lactate dehydrogenase (ubiquinone) (EC 1.1.2.3), encoded by CCNA_01209.
- H+ + NADPH + Ubiquinone-8 → NADP+ + Ubiquinol-8 in the cytosol. NADPH Quinone Reductase (Ubiquinone-8), encoded by CCNA_02209 or qor.
- NAD+ + NADPH → NADH + NADP+ in the cytosol. NAD transhydrogenase (EC 1.6.1.3), encoded by CCNA_03412 and CCNA_03414.
- 5 H+ + 3 NADH + Nitrite → 2 H2O + 3 NAD+ + Ammonium in the cytosol. Nitrite Reductase (NADH) (EC 1.7.1.4), encoded by nirB and nasE.
- H+ + NADPH + Ubiquinone → NADP+ + Ubiquinol in the cytosol. QRr, encoded by CCNA_03402.
- NADH [cytosol] + NADP+ [cytosol] + 2 H+ [extracellular space] → 2 H+ [cytosol] + NAD+ [cytosol] + NADPH [cytosol]. NAD(P) transhydrogenase (EC 1.6.1.1), encoded by CCNA_03412 and CCNA_03414.
- NADH [cytosol] + NADP+ [cytosol] + 2 H+ [periplasm] → 2 H+ [cytosol] + NAD+ [cytosol] + NADPH [cytosol]. NAD(P) transhydrogenase (periplasm) (EC 1.6.1.1), encoded by CCNA_03412 and CCNA_03414.
- H+ + NADPH + Oxidized thioredoxin → NADP+ + Reduced thioredoxin in the cytosol. Thioredoxin reductase (NADPH) (EC 1.8.1.9), encoded by trxR or ahpF or (trxR and trx1).
- 2 H+ [cytosol] + 2 Ferricytochrome c [cytosol] + Ubiquinol [cytosol] → 2 H+ [extracellular space] + 2 Ferrocytochrome c C42H53FeN8O6S2 [cytosol] + Ubiquinone [cytosol]. CYO1a, no gene assigned.
- 0.5 O2 + 2 Ferrocytochrome c C42H53FeN8O6S2 → H2O + 2 Ferricytochrome c in the cytosol. CYO1b, encoded by coxC and ctaG and coxA and coxB.
- 2 H+ [cytosol] + Menaquinol 8 [cytosol] + 0.5 O2 [cytosol] → H2O [cytosol] + Menaquinone 8 [cytosol] + 2 H+ [periplasm]. Cytochrome oxidase bd (menaquinol-8: 2 protons) (periplasm), encoded by cydA and cydB.
- L-Lactate + Menaquinone 8 → Menaquinol 8 + Pyruvate in the cytosol. L-Lactate dehydrogenase (menaquinone) (EC 1.1.2.3), encoded by CCNA_01209.
- Menaquinol 8 [cytosol] + Tetrathionate [periplasm] → Menaquinone 8 [cytosol] + 2 H+ [periplasm] + 2 Thiosulfate [periplasm]. Tetrathionate Dehydrogenase menaquinone 8  periplasm, no gene assigned.
- H+ + Menaquinone 8 + NADH → Menaquinol 8 + NAD+ in the cytosol. NADH dehydrogenase (menaquinone-8 & 0 protons), encoded by CCNA_00833.
- H+ + Menaquinone 8 + NADPH → Menaquinol 8 + NADP+ in the cytosol. NADPH Quinone Reductase (Menaquinone-8), encoded by CCNA_00833.

Genes: coxC, ctaG, coxA, coxB, cydA, cydB, qoxD, qoxC, qoxB, qoxA, CCNA_01575, CCNA_01209, CCNA_00833, CCNA_02209, qor, CCNA_03412, CCNA_03414, nirB, nasE, CCNA_03402, trxR, ahpF, trx1